One subsystem of EMBL GEMs Peptoniphilus lacrimalis DSM 7455, a genome-scale metabolic model of Peptoniphilus lacrimalis DSM 7455: 10 reactions and 9 genes.
The model file names no subsystems; reactions are grouped by the subsystem or pathway that their identifiers have in BiGG, VMH, KEGG or MetaCyc, so a group may be only a fragment of its pathway.

1. Aspartate kinase, EC 2.7.2.4
   L-Aspartate + ATP <-> 4-Phospho-L-aspartate + ADP  (cytosol)
   Genes: WP_019034462.1

2. Aspartate-semialdehyde dehydrogenase, EC 1.2.1.11
   L-Aspartate 4-semialdehyde + NADP+ + Phosphate <-> 4-Phospho-L-aspartate + H+ + NADPH  (cytosol)
   Genes: WP_019034618.1

3. L-allo-threonine dehydrogenase, EC 1.1.1.381
   L-Allo-threonine + NADP+ <-> L-2-Amino-3-oxobutanoate + H+ + NADPH  (cytosol)

4. Homoserine dehydrogenase (NADPH), EC 1.1.1.3
   L-Homoserine + NADP+ <-> L-Aspartate 4-semialdehyde + H+ + NADPH  (cytosol)
   Genes: WP_019034617.1

5. Homoserine kinase, EC 2.7.1.39
   ATP + L-Homoserine -> ADP + H+ + O-Phospho-L-homoserine  (cytosol)
   Genes: WP_019034474.1

6. Threonine synthase, EC 4.2.3.1
   H2O + O-Phospho-L-homoserine -> Phosphate + L-Threonine  (cytosol)
   Genes: WP_019034475.1

7. Lysine decarboxylase, EC 4.1.1.18
   H+ + L-Lysine -> 1,5-Diaminopentane + CO2  (cytosol)
   Genes: WP_019034209.1

8. Succinyl-diaminopimelate desuccinylase, EC 3.5.1.18
   H2O + N-Succinyl-LL-2,6-diaminoheptanedioate -> LL-2,6-Diaminoheptanedioate + Succinate  (cytosol)
   Genes: WP_019034298.1 or WP_019034751.1 or WP_026302278.1

9. Succinyldiaminopimelate transaminase, EC 2.6.1.17
   2-Oxoglutarate + N-Succinyl-LL-2,6-diaminoheptanedioate <-> L-Glutamate + N-Succinyl-2-L-amino-6-oxoheptanedioate  (cytosol)

10. Tetrahydrodipicolinate succinylase, EC 2.3.1.117
   H2O + Succinyl-CoA + 2,3,4,5-Tetrahydrodipicolinate -> CoA + N-Succinyl-2-L-amino-6-oxoheptanedioate  (cytosol)

Genes: WP_019034618.1, WP_019034462.1, WP_019034617.1, WP_019034474.1, WP_019034209.1, WP_019034298.1, WP_019034751.1, WP_026302278.1, WP_019034475.1

Subsystem: Threonine and Lysine Metabolism